A KEGG organism pathway
Organism: Staphylococcus aureus subsp. aureus T0131 (MRSA) (Prokaryotes > Bacteria > Bacilli > Staphylococcus)
The steps and any description are KEGG's general ones. This genome's genes are matched to them by orthology.

## Interactions and regulation (reference wiring, genes placed by orthology)
Key: -> activation, -| inhibition, => induced expression, =| repressed expression, --- binding, -+- dissociation, ..> indirect effect, -/- lost interaction, ... state change.
SAT0131_01120 [ptsI] -> SAT0131_01119 [ptsH] (phosphorylation)
SAT0131_01119 [ptsH] -> SAT0131_01502 [crr]; SAT0131_01829 [nagE]; the complex of SAT0131_00233 [malX] + SAT0131_01502 [crr]; SAT0131_00186 [scrA]/SAT0131_02568 [scrA]; the complex of SAT0131_00515 [treB] + SAT0131_01502 [crr]; the complex of SAT0131_02364 [lacE] + SAT0131_02365 [lacF]; SAT0131_02321 [cmtB]/SAT0131_02319 [mtlA]; the complex of SAT0131_00237 [gatB] + SAT0131_00238 [gatC] + SAT0131_00236 [gatA]; the complex of SAT0131_00334 [ulaA] + SAT0131_00336 [ulaC] + SAT0131_00335 [ulaB]; SAT0131_00182 [ptsG]/SAT0131_02743 [ptsG]; SAT0131_02907 [manP] (phosphorylation)
SAT0131_01502 [crr] is linked to D-Glucose 6-phosphate (relation type not given)
SAT0131_00182 [ptsG]/SAT0131_02743 [ptsG] is linked to D-Glucose 6-phosphate (relation type not given)
SAT0131_01829 [nagE] is linked to N-Acetyl-D-glucosamine 6-phosphate (relation type not given)
The complex of SAT0131_00233 [malX] + SAT0131_01502 [crr] is linked to Maltose 6'-phosphate/D-Glucose 6-phosphate (relation type not given)
SAT0131_00186 [scrA]/SAT0131_02568 [scrA] is linked to Sucrose 6-phosphate (relation type not given)
SAT0131_01502 [crr] is linked to Arbutin 6-phosphate/Salicin 6-phosphate/6-Phospho-beta-D-glucosyl-(1,4)-D-glucose (relation type not given)
SAT0131_01502 [crr] is linked to N-Acetylmuramic acid 6-phosphate (relation type not given)
The complex of SAT0131_00515 [treB] + SAT0131_01502 [crr] is linked to alpha,alpha'-Trehalose 6-phosphate (relation type not given)
The complex of SAT0131_00237 [gatB] + SAT0131_00238 [gatC] + SAT0131_00236 [gatA] is linked to Galactitol 1-phosphate (relation type not given)
SAT0131_02907 [manP] -> D-Mannose 6-phosphate (phosphorylation)
SAT0131_02321 [cmtB]/SAT0131_02319 [mtlA] is linked to D-Mannitol 1-phosphate (relation type not given)
The complex of SAT0131_02364 [lacE] + SAT0131_02365 [lacF] is linked to Lactose 6'-phosphate (relation type not given)
The complex of SAT0131_00334 [ulaA] + SAT0131_00336 [ulaC] + SAT0131_00335 [ulaB] is linked to L-Ascorbate 6-phosphate (relation type not given)
SAT0131_01119 [ptsH] -> SAT0131_00770 [fruA] (phosphorylation)
D-Glucose is linked to SAT0131_01502 [crr] (relation type not given)
SAT0131_00769 [fruK] is linked to beta-D-Fructose 1,6-bisphosphate (relation type not given)
N-Acetyl-D-glucosamine is linked to SAT0131_01829 [nagE] (relation type not given)
Maltose/D-Glucose is linked to the complex of SAT0131_00233 [malX] + SAT0131_01502 [crr] (relation type not given)
D-Glucose/D-Glucoside is linked to SAT0131_00182 [ptsG]/SAT0131_02743 [ptsG] (relation type not given)
Sucrose is linked to SAT0131_00186 [scrA]/SAT0131_02568 [scrA] (relation type not given)
Arbutin/Salicin/Cellobiose is linked to SAT0131_01502 [crr] (relation type not given)
alpha,alpha-Trehalose is linked to the complex of SAT0131_00515 [treB] + SAT0131_01502 [crr] (relation type not given)
N-Acetylmuramate is linked to SAT0131_01502 [crr] (relation type not given)
Galactitol is linked to the complex of SAT0131_00237 [gatB] + SAT0131_00238 [gatC] + SAT0131_00236 [gatA] (relation type not given)
Lactose is linked to the complex of SAT0131_02364 [lacE] + SAT0131_02365 [lacF] (relation type not given)
Mannitol is linked to SAT0131_02321 [cmtB]/SAT0131_02319 [mtlA] (relation type not given)
D-Mannose -> SAT0131_02907 [manP] (phosphorylation)
Ascorbate is linked to the complex of SAT0131_00334 [ulaA] + SAT0131_00336 [ulaC] + SAT0131_00335 [ulaB] (relation type not given)

## Genes
SAT0131_01120: Phosphoenolpyruvate-protein phosphotransferase [K08483; EC 2.7.3.9]
SAT0131_01119: Phosphocarrier protein HPr [K02784]
SAT0131_00182: PTS family porter enzyme II glucose-specific factor IIA [K20118; EC 2.7.1.199]
SAT0131_02743: PTS system, glucose-specific IICBA component [K20118; EC 2.7.1.199]
SAT0131_01502: Glucose-specific phosphotransferase enzyme IIA component [K02777; EC 2.7.1.-]
SAT0131_01829: PTS system, N-acetylglucosamine-specific IIBC component [K02804; EC 2.7.1.193]
SAT0131_00233: PTS family glucose/glucoside (Glc) porter component IIABC [K02791; EC 2.7.1.199, 2.7.1.208]
SAT0131_00186: Permease IIC component [K02810; EC 2.7.1.211]
SAT0131_02568: PTS system, sucrose-specific IIBC component [K02810; EC 2.7.1.211]
SAT0131_02505: PTS family arbutin-salicin-cellobiose (ASC) porter component IIBC [K02750; EC 2.7.1.208, 2.7.1.-]
SAT0131_00515: PTS system, trehalose-specific IIBC component [K02819; EC 2.7.1.201]
SAT0131_02907: PTS family fructose/mannitol (Fru) porter component IIABC [K25814; EC 2.7.1.191]
SAT0131_02321: Mannitol-specific phosphotransferase enzyme IIA component [K02798; EC 2.7.1.197]
SAT0131_02319: Mannitol-specific phosphotransferase enzyme IIB component [K02800; EC 2.7.1.197]
SAT0131_02365: Lactose-specific phosphotransferase enzyme IIA component [K02786; EC 2.7.1.207]
SAT0131_02364: PTS system, lactose-specific IIBC components [K02788; EC 2.7.1.207]
SAT0131_00236: PTS transport system, IIA component [K02773; EC 2.7.1.200]
SAT0131_00237: Phosphotransferase system, lactose/cellobiose-specific IIB subunit [K02774; EC 2.7.1.200]
SAT0131_00238: PTS family galactitol (Gat) porter component IIC [K02775]
SAT0131_00336: PTS family porter component IIA [K02821; EC 2.7.1.194]
SAT0131_00335: PTS family porter component IIB [K02822; EC 2.7.1.194]
SAT0131_00334: Ascorbate-specific PTS system enzyme IIC [K03475]
SAT0131_00770: Fructose specific permease [K02770; EC 2.7.1.202]
SAT0131_00769: Fructose 1-phosphate kinase [K00882; EC 2.7.1.56]

Name of this pathway: Phosphotransferase system (PTS) - Staphylococcus aureus subsp. aureus T0131 (MRSA)
KEGG pathway sut02060
Class: Environmental Information Processing > Membrane transport
